1352.14893 (emmamglass/ProbioticsAndWomensHealth): Transport
Organism: an organism or community that the file does not name
41 reactions.
The model file names no subsystems; reactions are grouped by the subsystem or pathway that their identifiers have in BiGG, VMH, KEGG or MetaCyc, so a group may be only a fragment of its pathway.

reaction | equation | compartment | EC | gene rule | PMID
rxn08186_c: calcium (Ca+2) transport via diffusion (extracellular to periplasm) | Ca2+ [extracellular] ⇌ Ca2+ [cytosol] | several | - | - | -
rxn05627_c: nitrate transport in via proton symport | H+ [extracellular] + Nitrate [extracellular] ⇌ H+ [cytosol] + Nitrate [cytosol] | several | - | - | -
rxn05245_c: Trans-Rxnbwi-115362.Ce.Maizeexp.Val_Val | L-Valine [extracellular] ⇌ L-Valine [cytosol] | several | - | - | -
rxn05616_c: magnesium transport in/out via permease (no H+) | Mg [extracellular] ⇌ Mg [cytosol] | several | 1.A.35.-.- | - | -
rxn29369_c: Trans-Rxnavi-26433.Ce.Brachyexp.2-Deoxyribose_2-Deoxyribose | Thyminose [extracellular] ⇌ Thyminose [cytosol] | several | - | - | -
rxn08293_c: deoxyadenosine transport via diffusion (extracellular to periplasm) | Deoxyadenosine [extracellular] ⇌ Deoxyadenosine [cytosol] | several | - | - | -
rxn44825_c: Cotransport of L-histidine and H+ | 2 L-Histidine [extracellular] + 2 H+ [extracellular] ⇌ 2 H+ [cytosol] + 2 L-Histidine [cytosol] | several | - | - | -
rxn09300_c: Thiamine transport via diffusion (extracellular to periplasm) | Thiamin [extracellular] ⇌ Thiamin [cytosol] | several | - | - | -
rxn29082_c: TRANS-RXN-227.cm | Citrulline [extracellular] ⇌ Citrulline [cytosol] | several | - | - | -
rxn05563_c: Glucose-6-phosphate transport via phosphate antiport | D-glucose-6-phosphate [extracellular] + 2 Phosphate [extracellular] ⇌ 2 Phosphate [cytosol] + D-glucose-6-phosphate [cytosol] | several | - | - | -
rxn12575_c: D-Glucose 6-phosphate transport via proton symport | H+ [extracellular] + D-glucose-6-phosphate [extracellular] ⇌ H+ [cytosol] + D-glucose-6-phosphate [cytosol] | several | - | - | -
rxn40745_c: Cotransport of L-phenylalanine and H+ | 2 L-Phenylalanine [extracellular] + 2 H+ [extracellular] ⇌ 2 L-Phenylalanine [cytosol] + 2 H+ [cytosol] | several | - | - | -
rxn30503_c: Nitrite reductase (Menaquinol-8) | Nitrite [extracellular] + 3 Menaquinol 8 [extracellular] + H+ [extracellular] → 3 Menaquinone 8 [cytosol] + 2 H2O [cytosol] + NH3 [cytosol] | several | - | - | -
rxn30531_c: Trithionate Reductase | Trithionate [extracellular] + Menaquinol 8 [extracellular] ⇌ Sulfite [cytosol] + H2S2O3 [cytosol] + Menaquinone 8 [cytosol] | several | - | - | -
rxn09339_c: L-tyrosine transport via diffusion (extracellular to periplasm) | L-Tyrosine [extracellular] ⇌ L-Tyrosine [cytosol] | several | - | - | -
rxn31584_c: Light_rxn_1 | 2 NADPH [cytosol] + O2 [cytosol] + 14 H+ [cytosol] → 2 H2O [extracellular] + 2 NADP [cytosol] + 12 H+ [extracellular] | several | - | - | -
rxn32502_c: - | L-Glutamate [extracellular] + L-Proline [extracellular] ⇌ L-Glutamate [cytosol] + L-Proline [cytosol] | several | - | - | -
rxn11014_c: Trans-Rxnavi-26458.Ce.Brachyexp.Deoxycytidine_Deoxycytidine | Deoxycytidine [extracellular] ⇌ Deoxycytidine [cytosol] | several | - | - | -
rxn47074_c: Cotransport of L-cysteine and H+ | 2 L-Cysteine [extracellular] + 2 H+ [extracellular] ⇌ 2 H+ [cytosol] + 2 L-Cysteine [cytosol] | several | - | - | -
rxn12811_c: sulfate transport via sodium symport | Sulfate [extracellular] + 2 Na+ [extracellular] ⇌ Sulfate [cytosol] + 2 Na+ [cytosol] | several | - | - | -
rxn29888_c: Folate Transport (Plasma Membrane) | Folate [extracellular] ⇌ Folate [cytosol] | several | - | - | -
rxn10867_c: Nicotinamide Transport | Nicotinamide [extracellular] ⇌ Nicotinamide [cytosol] | several | - | - | -
rxn29122_c: TRANS-RXN0-240.cp | BIOT [extracellular] ⇌ BIOT [cytosol] | several | - | - | -
rxn46214_c: Cotransport of L-leucine and H+ | 2 H+ [extracellular] + 2 L-Leucine [extracellular] ⇌ 2 H+ [cytosol] + 2 L-Leucine [cytosol] | several | - | - | -
COG3601_c: Pyridoxine active transporter | H2O [cytosol] + ATP [cytosol] + Pyridoxol [extracellular] → ADP [cytosol] + Phosphate [cytosol] + H+ [cytosol] + Pyridoxol [cytosol] | several | - | - | -
rxn05222_c: tryptophan uptake | L-Tryptophan [extracellular] ⇌ L-Tryptophan [cytosol] | several | - | - | -
rxn08947_c: manganese transport in via permease (no H+) | Mn2+ [extracellular] ⇌ Mn2+ [cytosol] | several | - | - | -
rxn08241_c: cobalt (Co+2) transport via diffusion (extracellular to periplasm) | Co2+ [extracellular] ⇌ Co2+ [cytosol] | several | - | - | -
rxn08233_c: Chloride/Proton Antiport | 2 Cl- [extracellular] + H+ [extracellular] ⇌ H+ [cytosol] + 2 Cl- [cytosol] | several | - | - | -
rxn47471_c: Cotransport of L-methionine and H+ | 2 L-Methionine [extracellular] + 2 H+ [extracellular] ⇌ 2 L-Methionine [cytosol] + 2 H+ [cytosol] | several | - | - | -
rxn05549_c: Monosaccharide-Transporting Atpase | Thyminose [extracellular] + H2O [extracellular] + ATP [cytosol] → ADP [cytosol] + Phosphate [cytosol] + H+ [cytosol] + Thyminose [cytosol] | several | 3.6.3.17 | - | -
rxn05224_c: Riboflavin permease | Riboflavin [extracellular] ⇌ Riboflavin [cytosol] | several | - | - | -
rxn47859_c: Cotransport of L-alanine and H+ | 2 L-Alanine [extracellular] + 2 H+ [extracellular] ⇌ 2 L-Alanine [cytosol] + 2 H+ [cytosol] | several | - | - | -
rxn05305_c: L-Lysine Transport Out Via Proton Antiport Reversible | L-Lysine [extracellular] + H+ [extracellular] ⇌ L-Lysine [cytosol] + H+ [cytosol] | several | - | - | -
rxn34357_c: Aspartate:Na+ symporter | L-Aspartate [extracellular] + Na+ [extracellular] ⇌ L-Aspartate [cytosol] + Na+ [cytosol] | several | - | - | -
rxn34491_c: Asparagine/Na+ symporter | L-Asparagine [extracellular] + Na+ [extracellular] ⇌ L-Asparagine [cytosol] + Na+ [cytosol] | several | - | - | -
rxn09306_c: L-threonine  via sodium symport (periplasm) | L-Threonine [extracellular] + Na+ [extracellular] ⇌ L-Threonine [cytosol] + Na+ [cytosol] | several | - | - | -
rxn27379_c: sodium independent glutamine/arginine exchange | L-Arginine [extracellular] + L-Glutamine [extracellular] ⇌ L-Arginine [cytosol] + L-Glutamine [cytosol] | several | - | - | -
rxn05241_c: L-Isoleucine Transport In Via Sodium Symport | L-Isoleucine [extracellular] + Na+ [extracellular] ⇌ L-Isoleucine [cytosol] + Na+ [cytosol] | several | - | - | -
rxn42988_c: Cotransport of L-serine and H+ | 2 L-Serine [extracellular] + 2 H+ [extracellular] ⇌ 2 L-Serine [cytosol] + 2 H+ [cytosol] | several | - | - | -
rxn42058_c: Cotransport of L-glycine and H+ | 2 Glycine [extracellular] + 2 H+ [extracellular] ⇌ 2 Glycine [cytosol] + 2 H+ [cytosol] | several | - | - | -